Roseibium_suaedae (AuReMe/HoloInteract): genome-scale metabolic model of Roseibium suaedae (continued)
- thiamine diphosphate biosynthesis I (E. coli): 2, 4
- chitin degradation II (Vibrio): 2, 1
- selenate reduction: 2, 2
- lipoate biosynthesis and incorporation III (Bacillus): 2, 2
- diacylglycerol and triacylglycerol biosynthesis: 2, 2
- L-phenylalanine degradation V: 2, 2
- ethylene biosynthesis II (microbes): 2, 1
- 5'-deoxyadenosine degradation I: 2, 3
- [2Fe-2S] iron-sulfur cluster biosynthesis: 2, 1
- D-sorbitol degradation I: 2, 1
- N6-L-threonylcarbamoyladenosine37-modified tRNA biosynthesis: 2, 4
- L-methionine degradation II: 2, 0
- felinine and 3-methyl-3-sulfanylbutan-1-ol biosynthesis: 2, 0
- glutathione-mediated detoxification I: 2, 0
- L-cysteine degradation II: 2, 0
- L-serine degradation: 2, 0
- L-tryptophan degradation II (via pyruvate): 2, 0
- D-serine degradation: 2, 0
- adeninyl adenosylcobamide biosynthesis from adenosylcobinamide-GDP: 2, 2
- benzimidazolyl adenosylcobamide biosynthesis from adenosylcobinamide-GDP: 2, 2
- 5-methylbenzimidazolyl adenosylcobamide biosynthesis from adenosylcobinamide-GDP: 2, 2
- 2-methyladeninyl adenosylcobamide biosynthesis from adenosylcobinamide-GDP: 2, 2
- adenosylcobalamin salvage from cobalamin: 2, 0
- ophthalmate biosynthesis: 2, 2
- bryostatin biosynthesis: 2, 1
- pederin biosynthesis: 2, 1
- succinate to chytochrome c oxidase via cytochrome c6: 2, 7
- 5'-deoxyadenosine degradation II: 2, 3
- dZTP biosynthesis: 2, 2
- gallate degradation I: 2, 3
- gallate degradation II: 2, 3
- formaldehyde oxidation II (glutathione-dependent): 2, 3
- phytate degradation I: 2, 1
- guanosine nucleotides degradation I: 2, 4
- guanosine nucleotides degradation II: 2, 4
- trehalose biosynthesis II: 2, 2
- sucrose degradation V (sucrose alpha-glucosidase): 2, 2
- di-trans,poly-cis-undecaprenyl phosphate biosynthesis: 2, 2
- ubiquinol-7 biosynthesis (prokaryotic): 2, 2
- ubiquinol-10 biosynthesis (prokaryotic): 2, 2
- cyanate degradation: 2, 3
- glycerol-3-phosphate to cytochrome bo oxidase electron transfer: 2, 2
- NADH to cytochrome bd oxidase electron transfer II: 2, 13
- succinate to cytochrome bd oxidase electron transfer: 2, 4
- succinate to cytochrome bo oxidase electron transfer: 2, 3
- NADH to cytochrome bo oxidase electron transfer II: 2, 12
- proline to cytochrome bo oxidase electron transfer: 2, 2
- lipoate biosynthesis and incorporation I: 2, 2
- succinate to cytochrome c oxidase via plastocyanin: 2, 7
- trehalose biosynthesis I: 2, 2
- xanthine and xanthosine salvage: 2, 2
- D-xylose degradation I: 2, 2
- photosynthesis light reactions: 1, 1
- formate oxidation to CO2: 1, 2
- oxalate degradation III: 1, 2
- oxalate degradation VI: 1, 2
- assimilatory sulfate reduction I: 1, 1
- ubiquinol-9 biosynthesis (eukaryotic): 1, 1
- plastoquinol-9 biosynthesis II: 1, 1
- phosphatidylcholine biosynthesis VI: 1, 2
- gallate biosynthesis: 1, 1
- superpathway of fatty acid biosynthesis initiation (E. coli): 1, 4
- catechol degradation to beta-ketoadipate: 1, 1
- D-galactosamine and N-acetyl-D-galactosamine degradation: 1, 1
- N-acetyl-D-galactosamine degradation: 1, 1
- bisphenol A degradation: 1, 1
- spongiadioxin C biosynthesis: 1, 1
- polybrominated dihydroxylated diphenyl ethers biosynthesis: 1, 1
- 4-coumarate degradation (aerobic): 1, 1
- 4-methylphenol degradation to protocatechuate: 1, 1
- 4-hydroxymandelate degradation: 1, 1
- 4-chlorobenzoate degradation: 1, 1
- plastoquinol-9 biosynthesis I: 1, 1
- vitamin E biosynthesis (tocopherols): 1, 1
- trans-4-hydroxy-L-proline degradation II: 1, 1
- aminopropanol phosphate biosynthesis I: 1, 1
- 4-hydroxy-4-methyl-L-glutamate biosynthesis: 1, 2
- D-glucarate degradation II: 1, 2
- D-galacturonate degradation II: 1, 2
- D-glucuronate degradation II: 1, 2
- D-galactarate degradation II: 1, 2
- trans-4-hydroxy-L-proline degradation I: 1, 1
- 2-amino-3-hydroxycyclopent-2-enone biosynthesis: 1, 1
- S-methyl-5'-thioadenosine degradation II: 1, 1
- S-methyl-5'-thioadenosine degradation I: 1, 1
- S-methyl-5-thio-alpha-D-ribose 1-phosphate degradation I: 1, 2
- suberin monomers biosynthesis: 1, 1
- ferulate degradation: 1, 1
- PWY-8328: 1, 1
- cis-genanyl-CoA degradation: 1, 1
- acetate conversion to acetyl-CoA: 1, 1
- ethanol degradation III: 1, 1
- glycine degradation (Stickland reaction): 1, 1
- pyruvate fermentation to (R)-acetoin II: 1, 2
- pyruvate fermentation to butanoate: 1, 4
- pyruvate fermentation to butanol I: 1, 4
- pyruvate fermentation to butanol II (engineered): 1, 4
- pyruvate fermentation to acetone: 1, 4
- isopropanol biosynthesis (engineered): 1, 4
- 2-methylpropene degradation: 1, 4
- crotonate fermentation (to acetate and cyclohexane carboxylate): 1, 4
- acetoacetate degradation (to acetyl CoA): 1, 4
- methyl tert-butyl ether degradation: 1, 4
- glutaryl-CoA degradation: 1, 4
- fatty acid biosynthesis initiation (type I): 1, 7
- jadomycin biosynthesis: 1, 7
- phosphate acquisition: 1, 1
- fatty acid beta-oxidation (peroxisome, yeast): 1, 5
- adenine and adenosine salvage VI: 1, 1
- adenine and adenosine salvage II: 1, 1
- menaquinol-8 biosynthesis: 1, 1
- PWY-8072: 1, 2
- L-alanine degradation I: 1, 2
- ansatrienin biosynthesis: 1, 2
- pyruvate fermentation to ethanol III: 1, 1
- pyruvate fermentation to ethanol I: 1, 1
- pyruvate fermentation to ethanol II: 1, 1
- ethanol degradation I: 1, 1
- acetaldehyde biosynthesis I: 1, 1
- trehalose degradation VI (periplasmic): 1, 1
- melibiose degradation: 1, 1
- adenosine nucleotides degradation III: 1, 1
- acridone alkaloid biosynthesis: 1, 1
- 4-hydroxy-2(1H)-quinolone biosynthesis: 1, 1
- spermidine biosynthesis III: 1, 1
- arginine dependent acid resistance: 1, 1
- putrescine biosynthesis II: 1, 1
- L-arginine degradation IV (arginine decarboxylase/agmatine deiminase pathway): 1, 1
- L-glutamate degradation II: 1, 1
- L-aspartate biosynthesis: 1, 1
- L-aspartate degradation I: 1, 1
- superpathway of L-aspartate and L-asparagine biosynthesis: 1, 2
- L-asparagine degradation I: 1, 2
- ATP biosynthesis: 1, 9
- glycine betaine biosynthesis II (Gram-positive bacteria): 1, 1
- L-isoleucine degradation II: 1, 2
- anteiso-branched-chain fatty acid biosynthesis: 1, 2
- L-isoleucine degradation I: 1, 2
- PWY-8184: 1, 2
- L-leucine degradation V (oxidative Stickland reaction): 1, 2
- L-leucine degradation IV (Stickland reaction): 1, 2
- L-leucine degradation III: 1, 2
- odd iso-branched-chain fatty acid biosynthesis: 1, 2
- L-valine degradation III (oxidative Stickland reaction): 1, 2
- L-valine degradation II: 1, 2
- L-alanine biosynthesis I: 1, 2
- even iso-branched-chain fatty acid biosynthesis: 1, 2
- methanol oxidation to formaldehyde IV: 1, 1
- L-phenylalanine biosynthesis II: 1, 2
- L-tyrosine biosynthesis III: 1, 2
- L-tyrosine biosynthesis II: 1, 2
- bacilysin biosynthesis: 1, 2
- salinosporamide A biosynthesis: 1, 2
- L-glutamate degradation VI (to pyruvate): 1, 1
- adenosylcobalamin biosynthesis from adenosylcobinamide-GDP II: 1, 1
- adenosylcobinamide-GDP salvage from assorted adenosylcobamides: 1, 1
- UTP and CTP dephosphorylation II: 1, 1
- homocysteine and cysteine interconversion: 1, 1
- pyrimidine ribonucleosides salvage III: 1, 1
- pyrimidine nucleobases salvage II: 1, 1
- pyrimidine ribonucleosides degradation: 1, 2
- pyrimidine ribonucleosides salvage I: 1, 2
- pyrimidine ribonucleosides salvage II: 1, 2
- arsenite oxidation I (respiratory): 1, 9
- arsenite to oxygen electron transfer (via azurin): 1, 9
- 2-deoxy-D-ribose degradation I: 1, 1
- 2,3-dihydroxybenzoate biosynthesis: 1, 1
- butachlor degradation: 1, 2
- factor 430 biosynthesis: 1, 2
- thiazole component of thiamine diphosphate biosynthesis II: 1, 1
- unsaturated, even numbered fatty acid beta-oxidation: 1, 2
- formate to trimethylamine N-oxide electron transfer: 1, 2
- formate to dimethyl sulfoxide electron transfer: 1, 2
- nitrate reduction III (dissimilatory): 1, 2
- GDP-6-deoxy-D-talose biosynthesis: 1, 2
- GDP-D-perosamine biosynthesis: 1, 2
- GDP-L-fucose biosynthesis I (from GDP-D-mannose): 1, 2
- GDP-L-colitose biosynthesis: 1, 2
- GDP-mycosamine biosynthesis: 1, 2
- GDP-N-formyl-alpha-D-perosamine biosynthesis: 1, 2
- PWY-8225: 1, 2
- GDP-D-rhamnose biosynthesis: 1, 2
- D-galactarate degradation I: 1, 2
- D-glucarate degradation I: 1, 2
- 2-O-alpha-mannosyl-D-glycerate degradation: 1, 2
- superpathway of glycolysis and the Entner-Doudoroff pathway: 1, 1
- trehalose degradation I (low osmolarity): 1, 1
- trehalose degradation IV: 1, 1
- trehalose degradation II (cytosolic): 1, 1
- D-gluconate degradation: 1, 2
- glucose degradation (oxidative): 1, 0
- L-ascorbate biosynthesis VI (engineered pathway): 1, 0
- L-alanine degradation II (to D-lactate): 1, 1
- 4-aminobutanoate degradation V: 1, 1
- L-glutamate degradation I: 1, 1
- L-glutamate degradation XI (reductive Stickland reaction): 1, 1
- ethene biosynthesis IV (engineered): 1, 1
- L-glutamine degradation II: 1, 1
- glutaminyl-tRNAgln biosynthesis via transamidation: 1, 1
- L-glutamate biosynthesis I: 1, 1
- L-asparagine biosynthesis III (tRNA-dependent): 1, 1
- L-glutamine degradation I: 1, 1
- L-aspartate degradation III (anaerobic): 1, 1
- L-glutamine biosynthesis I: 1, 1
- L-aspartate degradation II (aerobic): 1, 1
- ammonia assimilation cycle II: 1, 1
- ammonia assimilation cycle I: 1, 1
- glutathione-peroxide redox reactions: 1, 1
- homoglutathione biosynthesis: 1, 1
- ergothioneine biosynthesis I (bacteria): 1, 1
- glycolate and glyoxylate degradation III: 1, 2
- glycine betaine degradation II (mammalian): 1, 3
- glycine biosynthesis I: 1, 3
- PWY-5386-1: 1, 1
- methylglyoxal degradation I: 1, 1
- erythro-tetrahydrobiopterin biosynthesis I: 1, 1
- drosopterin and aurodrosopterin biosynthesis: 1, 1
- threo-tetrahydrobiopterin biosynthesis: 1, 1
- tetrahydromonapterin biosynthesis: 1, 1
- L-arginine degradation X (arginine monooxygenase pathway): 1, 4
- guanine and guanosine salvage II: 1, 2
- 6-hydroxymethyl-dihydropterin diphosphate biosynthesis V (Pyrococcus): 1, 1
- heme a biosynthesis: 1, 1
- acyl carrier protein metabolism: 1, 2
- acyl carrier protein activation: 1, 2
- L-methionine salvage from L-homocysteine: 1, 1
- L-serine biosynthesis II: 1, 3
- Kdo transfer to lipid IVA II: 1, 1
- Kdo transfer to lipid IVA I: 1, 1
- D-glucosaminate degradation: 1, 1
- 2-deoxy-D-glucose 6-phosphate degradation: 1, 1
- L-lysine degradation X: 1, 1
- aminopropylcadaverine biosynthesis: 1, 1
- bisucaberin biosynthesis: 1, 1
- PWY0-1601: 1, 1
- desferrioxamine B biosynthesis: 1, 1
- lupanine biosynthesis: 1, 1
- L-lysine degradation I: 1, 1
- desferrioxamine E biosynthesis: 1, 1
- fatty acid biosynthesis (plant mitochondria): 1, 1
- mupirocin biosynthesis: 1, 1
- tetracenomycin C biosynthesis: 1, 1
- D-xylose degradation IV: 1, 1
- D-mannose degradation I: 1, 1
- mannitol biosynthesis: 1, 1
- PWY3O-1743: 1, 1
- mannitol degradation II: 1, 1
- L-cysteine degradation III: 1, 1
- conversion of succinate to propanoate: 1, 1
- myo-inositol biosynthesis: 1, 1
- myo-, chiro- and scyllo-inositol degradation: 1, 1
- myo-inositol degradation II: 1, 1
- N-acetylglucosamine degradation II: 1, 1
- NAD phosphorylation and dephosphorylation: 1, 1
- NAD phosphorylation and transhydrogenation: 1, 1
- PWY-8148: 1, 1
- N-acetylglucosamine degradation I: 1, 1
- nitrate reduction IV (dissimilatory): 1, 2
- ammonia oxidation II (anaerobic): 1, 3
- nitrite-dependent anaerobic methane oxidation: 1, 3
- L-ornithine degradation II (Stickland reaction): 1, 1
- superpathway of ornithine degradation: 1, 1
- L-ornithine degradation I (L-proline biosynthesis): 1, 1
- L-proline biosynthesis II (from arginine): 1, 1
- 4-aminobenzoate biosynthesis: 1, 1
- chloramphenicol biosynthesis: 1, 1
- phosphopantothenate biosynthesis II: 1, 1
- superpathway of coenzyme A biosynthesis III (mammals): 1, 1
- D-sorbitol biosynthesis I: 1, 1
- sucrose biosynthesis III: 1, 1
- sulfoacetaldehyde degradation I: 1, 1
- sulfolactate degradation II: 1, 1
- superpathway of phospholipid biosynthesis II (plants): 1, 1
- CDP-6-deoxy-D-gulose biosynthesis: 1, 1
- glucosylglycerol biosynthesis: 1, 1
- starch degradation III: 1, 1
- starch degradation V: 1, 1
- glycogen biosynthesis I (from ADP-D-Glucose): 1, 1
- 2-aminoethylphosphonate degradation I: 1, 1
- polyphosphate metabolism: 1, 2
- L-phenylalanine biosynthesis III (cytosolic, plants): 1, 1
- glutathione-glutaredoxin redox reactions: 1, 0
- (S)-propane-1,2-diol degradation: 1, 1
- PRPP biosynthesis: 1, 1
- 4-amino-2-methyl-5-diphosphomethylpyrimidine biosynthesis: 1, 1
- Methanobacterium thermoautotrophicum biosynthetic metabolism: 1, 1
- queuosine biosynthesis II (queuine salvage): 1, 1
- acrylonitrile degradation I: 1, 4
- roseoflavin biosynthesis: 1, 1
- L-phenylalanine degradation II (anaerobic): 1, 1
- L-phenylalanine degradation VI (Stickland reaction): 1, 1
- L-phenylalanine degradation III: 1, 1
- superpathway of sulfide oxidation (Acidithiobacillus ferrooxidans): 1, 0
- ceramide degradation: 1, 1
- sulfolactate degradation III: 1, 1
- (R)-cysteate degradation: 1, 1
- coenzyme M biosynthesis II: 1, 1
- acetan biosynthesis: 1, 1
- colanic acid (Escherichia coli K12) biosynthesis: 1, 1
- xanthan biosynthesis: 1, 1
- traumatin and (Z)-3-hexen-1-yl acetate biosynthesis: 1, 1
- L-ascorbate degradation IV: 1, 3
- two-component alkanesulfonate monooxygenase: 1, 1
- valproate beta-oxidation: 1, 4
- L-alanine biosynthesis III: 1, 1
- thiamine diphosphate biosynthesis III (Staphylococcus): 1, 3
- base-degraded thiamine salvage: 1, 1
- chitin degradation III (Serratia): 1, 1
- N-acetylglutaminylglutamine amide biosynthesis: 1, 1
- fatty acid salvage: 1, 2
- tunicamycin biosynthesis: 1, 1
- indole glucosinolate activation (herbivore attack): 1, 1
- indole-3-acetate biosynthesis V (bacteria and fungi): 1, 1
- tetrahydropteridine recycling: 1, 1
- ubiquinol-6 biosynthesis from 4-aminobenzoate (yeast): 1, 1
- mannitol cycle: 1, 0
- methylwyosine biosynthesis: 1, 1
- 7-(3-amino-3-carboxypropyl)-wyosine biosynthesis: 1, 1
- tRNA methylation (yeast): 1, 1
- L-ascorbate biosynthesis IV (animals, D-glucuronate pathway): 1, 0
- D-glucuronate degradation I: 1, 0
- UDP-alpha-D-glucuronate biosynthesis (from myo-inositol): 1, 0
- UDP-alpha-D-galacturonate biosynthesis II (from D-galacturonate): 1, 0
- D-galacturonate degradation IV: 1, 0
- L-ascorbate biosynthesis VII (plants, D-galacturonate pathway): 1, 0
- L-ascorbate biosynthesis V (euglena, D-galacturonate pathway): 1, 0
- L-arabinose degradation I: 1, 0
- lincomycin A biosynthesis: 1, 0
- (5R)-carbapenem carboxylate biosynthesis: 1, 1
- butanol and isobutanol biosynthesis (engineered): 1, 1
- 2-chloroacrylate degradation I: 1, 2
- phosphopantothenate biosynthesis III (archaebacteria): 1, 1
- glycerol-3-phosphate to fumarate electron transfer: 1, 1
- nitrate reduction IX (dissimilatory): 1, 1
- glycerol-3-phosphate to hydrogen peroxide electron transport: 1, 1
- glycerophosphodiester degradation: 1, 1
- glycerol-3-phosphate shuttle: 1, 1
- L-cysteine biosynthesis II (tRNA-dependent): 1, 2
- prenylated FMNH2 biosynthesis: 1, 1
- quinoxaline-2-carboxylate biosynthesis: 1, 1
- 3-hydroxyquinaldate biosynthesis: 1, 1
- lupulone and humulone biosynthesis: 1, 1
- colupulone and cohumulone biosynthesis: 1, 1
- adlupulone and adhumulone biosynthesis: 1, 1
- protein SAMPylation and SAMP-mediated thiolation: 1, 1
- thiosulfate oxidation III (multienzyme complex): 1, 7
- sulfide oxidation IV (metazoa): 1, 1
- 5-hydroxybenzimidazolyl adenosylcobamide biosynthesis from adenosylcobinamide-GDP: 1, 1
- 5-methoxybenzimidazolyl adenosylcobamide biosynthesis from adenosylcobinamide-GDP: 1, 1
- 5-methoxy-6-methylbenzimidazolyl adenosylcobamide biosynthesis from adenosylcobinamide-GDP: 1, 1
- cobalamin salvage (eukaryotic): 1, 0
- petrobactin biosynthesis: 1, 2
- S-(6-hydroxy-4-methylhexan-4-yl)-L-cysteinylglycine degradation: 1, 1
- benzoyl-CoA biosynthesis: 1, 2
- 3-phenylpropanoate degradation: 1, 2
- benzoate biosynthesis I (CoA-dependent, beta-oxidative): 1, 2
- benzoate biosynthesis III (CoA-dependent, non-beta-oxidative): 1, 2
- shikimate degradation II: 1, 1
- ceramide degradation by alpha-oxidation: 1, 1
- fructosyllysine and glucosyllysine metabolism: 1, 0
- arsenic detoxification (mammals): 1, 0
- arsenite methylation (bacterial): 1, 0
- pectin degradation I: 1, 1
- bis(guanylyl tungstenpterin) cofactor biosynthesis: 1, 1
- cytidylyl molybdenum cofactor sulfurylation: 1, 1
- bis(guanylyl molybdopterin) cofactor sulfurylation: 1, 1
- Kdo transfer to lipid IVA (P. gingivalis): 1, 1
- S-(2-succinyl)-L-cysteine degradation: 1, 0
- canavanine degradation: 1, 1
- 3-oxoadipate degradation: 1, 1
- benzoyl-CoA degradation I (aerobic): 1, 1
- phenylacetate degradation I (aerobic): 1, 1
- L-carnitine degradation III: 1, 1
- beta-alanine biosynthesis IV: 1, 1
- beta-alanine biosynthesis I: 1, 1
- glutathione-mediated detoxification II: 1, 1
- very long chain fatty acid biosynthesis I: 1, 1
- 2-oxoisovalerate decarboxylation to isobutanoyl-CoA: 1, 2
- phosphatidylcholine acyl editing: 1, 5
- alkane biosynthesis II: 1, 5
- long chain fatty acid ester synthesis (engineered): 1, 5
- long-chain fatty acid activation: 1, 5
- wax esters biosynthesis II: 1, 5
- cardiolipin and phosphatidylethanolamine biosynthesis (Xanthomonas): 1, 1
- diethylphosphate degradation: 1, 2
- (Z)-phenylmethanethial S-oxide biosynthesis: 1, 0
- propanethial S-oxide biosynthesis: 1, 0
- methiin metabolism: 1, 0
- ethiin metabolism: 1, 0
- alliin metabolism: 1, 0
- isopropylamine degradation: 1, 1
- ubiquinol-6 biosynthesis from 4-hydroxybenzoate (eukaryotic): 1, 1
- menaquinol-7 biosynthesis: 1, 1
- menaquinol-9 biosynthesis: 1, 1
- menaquinol-6 biosynthesis: 1, 1
- ubiquinol-7 biosynthesis (eukaryotic): 1, 1
- ubiquinol-10 biosynthesis (eukaryotic): 1, 1
- dibenzothiophene desulfurization: 1, 1
- oleate biosynthesis IV (anaerobic): 1, 2
- stearate biosynthesis I (animals and fungi): 1, 5
- oleate biosynthesis I (plants): 1, 5
- linoleate biosynthesis II (animals): 1, 5
- (5Z)-dodecenoate biosynthesis I: 1, 2
- 4-sulfocatechol degradation: 1, 2
- dimethylsulfoniopropanoate biosynthesis I (Wollastonia): 1, 1
- dimethylsulfoniopropanoate biosynthesis II (Spartina): 1, 1
- arsenic detoxification (plants): 1, 1
- arsenate detoxification III: 1, 1
- L-selenocysteine biosynthesis II (archaea and eukaryotes): 1, 1
- L-selenocysteine biosynthesis I (bacteria): 1, 1
- guanylyl molybdenum cofactor biosynthesis: 1, 2
- pyruvate fermentation to acetate VIII: 1, 1
- candicidin biosynthesis: 1, 1
- allantoin degradation IV (anaerobic): 1, 0
- cyanuric acid degradation II: 1, 0
- cyanuric acid degradation I: 1, 0
- uracil degradation III: 1, 0
- urea degradation I: 1, 0
- CO2 fixation into oxaloacetate (anaplerotic): 1, 3
- pyruvate to cytochrome bd oxidase electron transfer: 1, 2
- D-lactate to cytochrome bo oxidase electron transfer: 1, 1
- pyruvate to cytochrome bo oxidase electron transfer: 1, 1
- L-fucose degradation II: 1, 0
- nitrate reduction VIIIb (dissimilatory): 1, 11
- oleate beta-oxidation (thioesterase-dependent, yeast): 1, 2
- pseudouridine degradation: 1, 2
- cis-zeatin biosynthesis: 1, 1
- alkylnitronates degradation: 1, 2
- nitrate reduction V (assimilatory): 1, 2
- methylphosphonate degradation I: 1, 1
- methylphosphonate degradation II: 1, 1
- tRNA-uridine 2-thiolation (yeast mitochondria): 1, 2
- periplasmic disulfide bond formation: 1, 1
- caffeine degradation III (bacteria, via demethylation): 1, 3
- theophylline degradation: 1, 3
- lipoate biosynthesis and incorporation II: 1, 1
- mycobactin biosynthesis: 1, 1
- actinorhodin biosynthesis: 1, 5
- succinate to plastoquinol oxidase: 1, 1
- leukotriene biosynthesis: 1, 4
- L-phenylalanine degradation I (aerobic): 1, 1
- L-tyrosine biosynthesis IV: 1, 1
- naphthalene degradation (aerobic): 1, 1
- carbaryl degradation: 1, 1
- indole-3-acetate biosynthesis III (bacteria): 1, 4
- indole-3-acetate biosynthesis IV (bacteria): 1, 4
- 2'-deoxymugineic acid phytosiderophore biosynthesis: 1, 1
- ethylene biosynthesis I (plants): 1, 1
- S-adenosyl-L-methionine biosynthesis: 1, 1
- creatinine degradation II: 1, 1
- creatinine degradation I: 1, 1
- sedoheptulose bisphosphate bypass: 1, 1
- N-3-oxalyl-L-2,3-diaminopropanoate biosynthesis: 1, 1
- D-cycloserine biosynthesis: 1, 1
- L-cysteine biosynthesis VI (reverse transsulfuration): 1, 1
- shikimate degradation I: 1, 1
- indolmycin biosynthesis: 1, 0
- pyruvate fermentation to acetate VI: 1, 2
- pyruvate fermentation to acetate V: 1, 2
- 4-aminobutanoate degradation IV: 1, 3
- 4-aminobutanoate degradation I: 1, 3
- N-methylpyrrolidone degradation: 1, 3
- PWY-8346: 1, 3
- GABA shunt: 1, 3
- sulfate activation for sulfonation: 1, 2
- dissimilatory sulfate reduction I (to hydrogen sufide)): 1, 2
- sulfite oxidation III: 1, 2
- assimilatory sulfate reduction II: 1, 2
- sulfite oxidation I: 1, 1
- thiamine salvage I: 1, 1
- thiamine diphosphate biosynthesis IV (eukaryotes): 1, 3
- acyl-CoA hydrolysis: 1, 3
- thioredoxin pathway: 1, 1
- thiosulfate disproportionation IV (rhodanese): 1, 1
- L-threonine degradation V: 1, 2
- glycine biosynthesis IV: 1, 1
- L-threonine degradation IV: 1, 1
- trehalose biosynthesis III: 1, 1
- L-tryptophan degradation XIII (Stickland reaction): 1, 1
- L-tryptophan degradation IV (via indole-3-lactate): 1, 1
- L-tryptophan degradation VIII (to tryptophol): 1, 1
- indole-3-acetate biosynthesis VI (bacteria): 1, 1
- atromentin biosynthesis: 1, 1
- L-tyrosine degradation IV (to 4-methylphenol): 1, 1
- 4-hydroxyphenylpyruvate biosynthesis: 1, 1
- (S)-reticuline biosynthesis I: 1, 1
- 4-hydroxybenzoate biosynthesis I (eukaryotes): 1, 1
- L-tyrosine degradation V (Stickland reaction): 1, 1
- L-tyrosine degradation III: 1, 1
- rosmarinic acid biosynthesis I: 1, 1
- L-tyrosine degradation II: 1, 1
- superpathway of UDP-glucose-derived O-antigen building blocks biosynthesis: 1, 1
- mycolyl-arabinogalactan-peptidoglycan complex biosynthesis: 1, 1
- colanic acid building blocks biosynthesis: 1, 1
- D-galactose detoxification: 1, 1
- UDP-alpha-D-galactose biosynthesis: 1, 1
- teichuronic acid biosynthesis (B. subtilis 168): 1, 1
- UDP-alpha-D-glucuronate biosynthesis (from UDP-glucose): 1, 1
- pyrimidine nucleobases salvage I: 1, 1
- urea degradation II: 1, 3
- allantoin degradation to glyoxylate I: 1, 1
- allantoin degradation to glyoxylate III: 1, 1
- heme b biosynthesis IV (Gram-positive bacteria): 1, 1
- allantoin degradation to glyoxylate II: 1, 1
- D-arabitol degradation: 1, 1
- xylitol degradation: 1, 1